D-Alanine metabolism in Acidimicrobium ferrooxidans (strain DSM 10331 / JCM 15462 / NBRC 103882 / ICP)
Subsystem of Path2Models BMID000000141888, a genome-scale metabolic model of Acidimicrobium ferrooxidans (strain DSM 10331 / JCM 15462 / NBRC 103882 / ICP). It holds 2 reactions and 6 genes.
The model assigns no subsystems; reactions are grouped by the KEGG pathway of their KEGG reaction, so a group may be only a fragment of its pathway. Arrows are two-way because the pipeline did not curate directions.

1. D-alanine:D-alanine ligase (ADP-forming) (MNXR614_i), EC 6.3.2.4
   H(+) + D-alanyl-D-alanine + ADP + phosphate <-> 2 D-alanine zwitterion + ATP  (intracellular)
   Genes: Afer_0599 or MetaCyc_GHMR_609_MONOMER

2. alanine racemase (MNXR626_i), EC 5.1.1.1
   D-alanine zwitterion <-> L-alanine zwitterion  (intracellular)
   Genes: Afer_0437 or MetaCyc_GHMR_176_MONOMER or MetaCyc_GHMR_450_MONOMER or MetaCyc_GHMR_1360_MONOMER

Genes: Afer_0599, MetaCyc_GHMR_609_MONOMER, Afer_0437, MetaCyc_GHMR_176_MONOMER, MetaCyc_GHMR_450_MONOMER, MetaCyc_GHMR_1360_MONOMER